One subsystem of SRR9220302.asm1 (Gibbons-Lab/2021_microbiome_course_data), a genome-scale metabolic model of an organism or community that the file does not name: 23 reactions and 24 genes.
The model file names no subsystems; reactions are grouped by the subsystem or pathway that their identifiers have in BiGG, VMH, KEGG or MetaCyc, so a group may be only a fragment of its pathway.

reaction | equation | compartment | EC | gene rule | PMID
Alcohol dehydrogenase (ethanol, NADP) | Ethanol + NADP+ <=> Acetaldehyde + H+ + NADPH | cytosol | 1.1.1.1, 1.1.1.184, 1.1.1.2, 1.1.1.21, 1.1.1.71 | k141_26_18 or k141_39_1 or k141_59_63 | -
Enolase | D-Glycerate 2-phosphate <=> H2O + Phosphoenolpyruvate | cytosol | 4.2.1.11 | k141_59_131 | -
Pyruvate kinase | ADP + H+ + Phosphoenolpyruvate => ATP + Pyruvate | cytosol | 2.7.1.40 | k141_54_10 | -
L-lactate dehydrogenase | L-Lactate + NAD+ <=> H+ + NADH + Pyruvate | cytosol | 1.1.1.27 | k141_14_50 or k141_39_17 or (k141_14_50 and k141_39_17) | -
Pyruvate dehydrogenase | CoA + NAD+ + Pyruvate => Acetyl-CoA + CO2 + NADH | cytosol | 1.2.1.51, 1.2.4.1, 1.8.1.4, 2.3.1.12 | k141_36_50 or k141_59_77 | -
Fructose-bisphosphate aldolase | D-Fructose 1,6-bisphosphate <=> Dihydroxyacetone phosphate + Glyceraldehyde 3-phosphate | cytosol | 4.1.2.13 | k141_12_12 | -
Triose-phosphate isomerase | Dihydroxyacetone phosphate <=> Glyceraldehyde 3-phosphate | cytosol | 5.3.1.1 | k141_14_52 or k141_14_53 | -
Glyceraldehyde-3-phosphate dehydrogenase | Glyceraldehyde 3-phosphate + NAD+ + Phosphate <=> 3-Phospho-D-glyceroyl phosphate + H+ + NADH | cytosol | 1.2.1.12, 1.2.1.59 | k141_39_81 | -
Glyceraldehyde-3-phosphate dehydrogenase (NAD(P)+) (phosphorylating) | 3-Phospho-D-glyceroyl phosphate + H+ + NADPH => Glyceraldehyde 3-phosphate + NADP+ + Phosphate | cytosol | 1.2.1.13, 1.2.1.59 | k141_39_81 | -
Phosphoglycerate kinase | 3-Phospho-D-glycerate + ATP <=> 3-Phospho-D-glyceroyl phosphate + ADP | cytosol | 2.7.2.3 | k141_14_53 | -
Fructose-bisphosphatase | D-Fructose 1,6-bisphosphate + H2O => D-Fructose 6-phosphate + Phosphate | cytosol | 3.1.3.11 | k141_42_151 | -
Glucose 6 phosphate isomerase | Beta D glucose 6 phosphate <=> D-Fructose 6-phosphate | cytosol | 5.3.1.9 | k141_56_149 | -
Glucose-6-phosphate isomerase | D-Glucose 6-phosphate <=> D-Fructose 6-phosphate | cytosol | 5.3.1.9 | k141_56_149 | -
Glucose-6-phosphateisomerase,glycosome | Alpha-D-glucose 6 phosphate <=> D-Fructose 6-phosphate | cytosol | - | k141_56_149 | -
Glucose-1-phosphatase | D-Glucose 1-phosphate + H2O => D-Glucose + Phosphate | cytosol | 3.1.3.10 | k141_59_111 | -
Hexokinase (D-glucose:ATP) | ATP + D-Glucose => ADP + D-Glucose 6-phosphate + H+ | cytosol | 2.7.1.1, 2.7.1.2 | k141_26_8 or k141_42_85 | -
Glucose-6-phosphate phosphatase | D-Glucose 6-phosphate + H2O => D-Glucose + Phosphate | cytosol | 3.1.3.58, 3.1.3.9 | k141_42_85 or k141_59_111 | -
Glycine-cleavage complex | Dihydrolipolprotein H2S2X + NAD+ => H+ + Lipoylprotein S2X + NADH | cytosol | 1.8.1.4 | k141_36_50 or k141_59_77 or (k141_36_50 and k141_73_53) | -
Glucose-1-phosphate adenylyltransferase | ATP + D-Glucose 1-phosphate + H+ => ADPglucose + Diphosphate | cytosol | 2.7.7.27 | k141_46_105 | -
Glucokinase/hexokinase (glc-A) | ATP + Alpha D-glucose => ADP + Alpha-D-glucose 6 phosphate + H+ | cytosol | - | k141_26_8 | -
Phosphoglycerate mutase | D-Glycerate 2-phosphate <=> 3-Phospho-D-glycerate | cytosol | 5.4.2.1, 5.4.2.11, 5.4.2.12 | k141_36_23 or k141_46_86 | -
1,4-alpha-glucan branching enzyme (glycogen -> bglycogen) | Glycogen C6H10O5 => Branching glycogen | cytosol | 2.4.1.18 | k141_59_154 | -
Glycogen debranching enzyme (bglycogen -> glycogen) | Branching glycogen => Glycogen C6H10O5 | cytosol | 2.4.1.18 | k141_45_25 | -

Subsystem: Glycolysis / Gluconeogenesis